Nucleotide salvage pathway in Staphylococcus aureus PPUKM 261 2009
Subsystem of AGORA2 Staphylococcus aureus PPUKM 261 2009, a genome-scale metabolic model of Staphylococcus aureus PPUKM 261 2009, version 2.01. It holds 4 reactions and 4 genes.

- Adenine + 5-Phospho-alpha-D-ribose 1-diphosphate => AMP + Diphosphate in the cytosol. Adenine Phosphoribosyltransferase (EC 2.4.2.7, 2.4.2.8), encoded by C766_RS0108145.
- Guanine + 5-Phospho-alpha-D-ribose 1-diphosphate => GMP + Diphosphate in the cytosol. Guanine Phosphoribosyltransferase (EC 2.4.2.22, 2.4.2.7, 2.4.2.8), encoded by C766_RS0102800.
- Hypoxanthine + 5-Phospho-alpha-D-ribose 1-diphosphate => IMP + Diphosphate in the cytosol. Hypoxanthine Phosphoribosyltransferase (Hypoxanthine) (EC 2.4.2.8), encoded by C766_RS0102800.
- 5-Phospho-alpha-D-ribose 1-diphosphate + uracil => Diphosphate + UMP in the cytosol. uracil phosphoribosyltransferase (EC 2.4.2.9), encoded by C766_RS0105920 and (C766_RS0105920 or C766_RS0111275).